One subsystem of AGORA2 Helicobacter pylori NQ1671, a genome-scale metabolic model of Helicobacter pylori NQ1671, version 2.01: 13 reactions and 12 genes.
Reactions are grouped by the subsystem they have in other AGORA2 strains.

reaction | equation | compartment | EC | gene rule | PMID
3-Mercaptopyruvate Sulfurtransferase | hydrogen cyanide + 3-mercaptopyruvate => H+ + Pyruvate + thiocyanate | cytoplasm | 2.8.1.2 | HPNQ1671_RS08020 or WP_001155609.1 or WP_000376978.1 | -
L-methionine-S-oxide reductase, reversible | L-Methionine Sulfoxide + Reduced thioredoxin <=> H2O + L-methionine + Oxidized thioredoxin | cytoplasm | 1.8.4.13, 1.8.4.14 | HPNQ1671_RS07425 | -
Methionine Adenosyltransferase | ATP + H2O + L-methionine => S-Adenosyl-L-methionine + phosphate + Diphosphate | cytoplasm | 2.5.1.6 | HPNQ1671_RS07570 | -
S-adenosyl-L-methionine:S-adenosyl-L-methionine 3-amino-3-carboxypropyltransferase | 3 S-Adenosyl-L-methionine <=> 3 5-Methylthioadenosine + 4 H+ + Nicotianamine | cytoplasm | - | WP_001993200.1 | -
cysteine synthase (Thiosulfate) | O-Acetyl-L-serine + Reduced thioredoxin + thiosulfate(2-) <=> Acetate + L-cysteine + H+ + Sulfite + Oxidized thioredoxin | cytoplasm | 2.5.1.47 | WP_001993200.1 | -
Cysteine Desulfhydrase | L-cysteine + H2O => Hydrogen sulfide + Ammonium + Pyruvate | cytoplasm | 4.4.1.1 | HPNQ1671_RS06890 or WP_001242844.1 | -
cysteine synthase | O-Acetyl-L-serine + Hydrogen sulfide => Acetate + L-cysteine + H+ | cytoplasm | 2.5.1.47 | 981220.3.1338_8.peg | -
3-Mercaptopyruvate:Cyanide Sulfurtransferase | 3-mercaptopyruvate + Sulfite => Pyruvate + thiosulfate(2-) | cytoplasm | 2.8.1.2 | WP_000376978.1 or WP_001155609.1 or HPNQ1671_RS08020 | -
S-ribosylhomocysteine cleavage enzyme | S-Ribosyl-L-homocysteine => 4,5-dihydroxy-2,3-pentanedione + L-homocysteine | cytoplasm | 4.4.1.21 | HPNQ1671_RS06895 | -
Cystathionine Beta-Synthase | L-homocysteine + L-serine => L-cystathionine + H2O | cytoplasm | 4.2.1.22 | 981220.3.1338_8.peg | -
Cystathionine G-Lyase | L-cystathionine + H2O => 2-Oxobutanoate + L-cysteine + Ammonium | cytoplasm | 4.4.1.1 | HPNQ1671_RS06890 | -
Serine acetyltransferase (EC 2.3.1.30) | Acetyl-CoA + L-serine => O-Acetyl-L-serine + CoA | cytoplasm | 2.3.1.30 | 981220.3.1529_1.peg | -
L-Serine Ammonia-Lyase Ec:4.3.1.17 | L-serine => Ammonium + Pyruvate | cytoplasm | 4.3.1.17 | HPNQ1671_RS08350 and HPNQ1671_RS08350 | -

Subsystem: Methionine and cysteine metabolism